One subsystem of Bacteroides sp. 4_3_47FAA (cgj-tang/MAMBO_MCMC_run), a genome-scale metabolic model of Bacteroides sp.: 11 reactions and 5 genes.
The model file names no subsystems; reactions are grouped by the subsystem or pathway that their identifiers have in BiGG, VMH, KEGG or MetaCyc, so a group may be only a fragment of its pathway.

1. biotin-[acetyl-CoA-carboxylase] ligase, irreversible, EC 6.2.1.11, 6.3.4.9, 6.3.4.10, 6.3.4.11, 6.3.4.15
   Biotinyl-5'-AMP + Diphosphate -> ATP + Biotin + H+  (cytosol)
   Genes: 0000000.0.peg.2164

2. biotin-carboxyl-carrier-protein:carbon-dioxide ligase (ADP-forming)
   Holocarboxylase (biotin covalent bound to Lys residue of apoC) + ATP + Bicarbonate -> ADP + Carboxybiotin-carboxyl-carrier protein + H+ + phosphate  (cytosol)
   Genes: 0000000.0.peg.2164 and 0000000.0.peg.2233 and 0000000.0.peg.2234

3. Malonyl-CoA condensation catalyzed by FabH
   H+ + Malonyl-[acyl-carrier protein] + Malonyl-CoA methyl ester -> 3-ketoglutaryl-ACP methyl ester + CO2 + CoA  (cytosol)
   Genes: 457394.3.peg.3105

4. 3-ketoacyl-ACP-reductase (FabG)
   3-ketoglutaryl-ACP methyl ester + H+ + NADPH -> 3-hydroxyglutaryl-ACP methyl ester + NADP+  (cytosol)
   Genes: 457394.3.peg.3105

5. 3-hydroxyacyl-ACP-dehydratase (FabZ)
   3-hydroxyglutaryl-ACP methyl ester -> Enoylglutaryl-ACP methyl ester + H2O  (cytosol)
   Genes: 457394.3.peg.3105

6. Enoyl-ACP-reductase (FabI)
   Enoylglutaryl-ACP methyl ester + H+ + NADPH -> Glutaryl-ACP methyl ester + NADP+  (cytosol)
   Genes: 457394.3.peg.3105

7. Glutaryl-ACP condensation catalyzed by FabB or FabF
   Glutaryl-ACP methyl ester + H+ + Malonyl-[acyl-carrier protein] -> 3-ketopimeloyl-ACP methyl ester + acyl carrier protein + CO2  (cytosol)
   Genes: 457394.3.peg.3105

8. 3-ketoacyl-ACP-reductase (FabG)
   3-ketopimeloyl-ACP methyl ester + H+ + NADPH -> 3-hydroxypimeloyl-ACP methyl ester + NADP+  (cytosol)
   Genes: 457394.3.peg.3105

9. 3-hydroxyacyl-ACP-dehydratase (FabZ)
   3-hydroxypimeloyl-ACP methyl ester -> Enoylpimeloyl-ACP methyl ester + H2O  (cytosol)
   Genes: 457394.3.peg.3105

10. Enoyl-ACP-reductase (FabI)
   Enoylpimeloyl-ACP methyl ester + H+ + NADPH -> NADP+ + Pimeloyl-ACP methyl ester  (cytosol)
   Genes: 457394.3.peg.3105

11. Cleavage of ester from pimeloyl-ACP methyl ester (BioH), EC 3.1.1.85
   H2O + Pimeloyl-ACP methyl ester -> H+ + methanol + Pimeloyl-ACP  (cytosol)
   Genes: 457394.3.peg.3104

Subsystem: Biotin metabolism